One subsystem of 386585.154 (emmamglass/ProbioticsAndWomensHealth), a genome-scale metabolic model of Escherichia coli O157:H7 str. Sakai: 5 reactions and 11 genes.
The model file names no subsystems; reactions are grouped by the subsystem or pathway that their identifiers have in BiGG, VMH, KEGG or MetaCyc, so a group may be only a fragment of its pathway.
The model names genes by KEGG entries, such as ece:Z3604. These are probably homologs, not this organism's own genes.

reaction | equation | compartment | EC | gene rule | PMID
3-Hydroxypropionyl-CoA hydro-lyase | 3-Hydroxypropanoyl-CoA <-> Acrylyl-CoA + H2O | cytosol | 4.2.1.116, 4.2.1.17 | ece:Z3604 or dex:HWD60_13890 or ecs:ECs4774 | -
Propanoyl-Coa:(Acceptor) 2,3-Oxidoreductase | Acrylyl-CoA + FADH2 -> FAD + Propionyl-CoA | cytosol | 1.3.99.3 | mmi:MMAR_4741 or src:M271_48980 | -
L-Aspartate 1-Carboxy-Lyase (Beta-Alanine-Forming) | L-Aspartate + H+ -> beta-Alanine + CO2 | cytosol | 4.1.1.11, 4.1.1.15 | eco:b0131 or ece:Z4930 or eco:b1493 | -
Pantoate:Beta-Alanine Ligase (Amp-Forming) | beta-Alanine + Pantoate + ATP -> PAN + PPi + AMP + 2 H+ | cytosol | 6.3.2.1 | ece:Z0144 | -
3-Aminopropanoate:2-oxoglutarate aminotransferase | 2-Oxoglutarate + beta-Alanine <-> L-Glutamate + 3-Oxopropanoate | cytosol | 2.6.1.19, 2.6.1.55 | ecs:ECs3523 or ece:Z2486 | -

Subsystem: beta-Alanine metabolism